# Cardiolipin Biosynthesis CL(12:0/12:0/a-15:0/19:0) (SMP0263591)

Organism: Mus musculus
Category: Metabolite Pathway / Metabolic

## Summary
Cardiolipin (CL) is an important component of the inner mitochondrial membrane where it constitutes about 20% of the total lipid composition. It is essential for the optimal function of numerous enzymes that are involved in mitochondrial energy metabolism (Wikipedia). Cardiolipin biosynthesis occurs mainly in the mitochondria, but there also exists an alternative synthesis route for CDP-diacylglycerol that takes place in the endoplasmic reticulum. This second route may supplement this pathway. All membrane-localized enzymes are coloured dark green in the image. First, dihydroxyacetone phosphate (or glycerone phosphate) from glycolysis is used by the cytosolic enzyme glycerol-3-phosphate dehydrogenase [NAD(+)] to synthesize sn-glycerol 3-phosphate. Second, the mitochondrial outer membrane enzyme glycerol-3-phosphate acyltransferase esterifies an acyl-group to the sn-1 position of sn-glycerol 3-phosphate to form 1-acyl-sn-glycerol 3-phosphate (lysophosphatidic acid or LPA). Third, the enzyme 1-acyl-sn-glycerol-3-phosphate acyltransferase converts LPA into phosphatidic acid (PA or 1,2-diacyl-sn-glycerol 3-phosphate) by esterifying an acyl-group to the sn-2 position of the glycerol backbone. PA is then transferred to the inner mitochondrial membrane to continue cardiolipin synthesis. Fourth, magnesium-dependent phosphatidate cytidylyltransferase catalyzes the conversion of PA into CDP-diacylglycerol. Fifth, CDP-diacylglycerol--glycerol-3-phosphate 3-phosphatidyltransferase synthesizes phosphatidylglycerophosphate (PGP). Sixth, phosphatidylglycerophosphatase and protein-tyrosine phosphatase dephosphorylates PGP to form phosphatidylglycerol (PG). Last, cardiolipin synthase catalyzes the synthesis of cardiolipin by transferring a phosphatidyl group from a second CDP-diacylglycerol to PG. It requires a divalent metal cation cofactor.

## References
PMID 3027100, PMID 3755721, PMID 3015943, PMID 1721057, PMID 16682971, PMID 16141072